Path2Models BMID000000141225: Polycyclic aromatic hydrocarbon degradation
Organism: Streptococcus pyogenes serotype M3 (strain SSI-1)
3 reactions and 3 genes.
The model assigns no subsystems; reactions are grouped by the KEGG pathway of their KEGG reaction, so a group may be only a fragment of its pathway. Arrows are two-way because the pipeline did not curate directions.

1. R05657 (MNXR59905_i), EC 2.1.1.-
   1-phenanthrol + CH3-R ⇌ L-argininium(1+) + 1-methoxyphenanthrene  (intracellular)
   Genes: SPs0562 or SPs1082 or SPs1631

2. R09180 (MNXR61052_i), EC 2.1.1.-
   CH3-R + 1-Hydroxy-6-methoxypyrene ⇌ 1,6-Dimethoxypyrene + L-argininium(1+)  (intracellular)
   Genes: SPs0562 or SPs1082 or SPs1631

3. R09177 (MNXR18659_i), EC 2.1.1.-
   H(+) + S-adenosyl-L-homocysteine + 1-Methoxypyrene ⇌ S-adenosyl-L-methionine + 1-Hydroxypyrene  (intracellular)
   Genes: SPs0562 or SPs1082 or SPs1631

Genes: SPs0562, SPs1082, SPs1631